Biosynthesis of secondary metabolites - Hydrogenobaculum sp. HO (part 2 of 2)
KEGG pathway hho01110
Organism: Hydrogenobaculum sp. HO (Prokaryotes > Bacteria > Aquificota > Hydrogenobaculum)
Derived from the reference map by orthology, which does not show that the pathway is active here.

Further reactions:
* Acyl-carrier protein + Malonyl-CoA <=> Malonyl-[acyl-carrier protein]. Malonyl-CoA + Acyl-carrier protein <=> CoA + Malonyl-[acyl-carrier protein] (R01626, EC 2.3.1.39). Catalysed by [acyl-carrier-protein] S-malonyltransferase: HydHO_0736.
* Acetyl-CoA <=> Malonyl-CoA. ATP + Acetyl-CoA + HCO3- <=> ADP + Orthophosphate + Malonyl-CoA (R00742, EC 6.4.1.2). Catalysed by acetyl-CoA carboxylase, biotin carboxylase subunit: HydHO_1360; acetyl-CoA carboxylase carboxyl transferase subunit alpha: HydHO_1021; acetyl-CoA carboxylase carboxyl transferase subunit beta: HydHO_0824; acetyl-CoA carboxylase biotin carboxyl carrier protein: HydHO_0337.
* Acetate <=> Acetyl-CoA. ATP + Acetate + CoA <=> AMP + Diphosphate + Acetyl-CoA (R00235, EC 6.2.1.1). Catalysed by acetyl-CoA synthetase: HydHO_0090.
* Malonyl-CoA <=> Dodecanoyl-[acyl-carrier protein]. Malonyl-CoA + Acetyl-CoA <=> Dodecanoyl-[acyl-carrier protein] (R11671). Catalysed by 3-oxoacyl-[acyl-carrier protein] reductase: HydHO_0498; enoyl-[acyl-carrier protein] reductase I: HydHO_1565; [acyl-carrier-protein] S-malonyltransferase: HydHO_0736.
* L-Aspartate <=> Oxaloacetate. L-Aspartate + 2-Oxoglutarate <=> Oxaloacetate + L-Glutamate (R00355, EC 2.6.1.1). Catalysed by aspartate aminotransferase: HydHO_0419.
* 2,3-Bis-(O-geranylgeranyl)-sn-glycerol 1-phosphate <=> 2,3-Bis-(O-phytanyl)-sn-glycerol 1-phosphate. 2,3-Bis-(O-phytanyl)-sn-glycerol 1-phosphate + 8 NAD+ <=> 2,3-Bis-(O-geranylgeranyl)-sn-glycerol 1-phosphate + 8 NADH + 8 H+ (R10325, EC 1.3.1.101). Catalysed by digeranylgeranylglycerophospholipid reductase: HydHO_0802.
* 2,3-Bis-(O-geranylgeranyl)-sn-glycerol 1-phosphate <=> 2,3-Bis-(O-phytanyl)-sn-glycerol 1-phosphate. 2,3-Bis-(O-phytanyl)-sn-glycerol 1-phosphate + 8 NADP+ <=> 2,3-Bis-(O-geranylgeranyl)-sn-glycerol 1-phosphate + 8 NADPH + 8 H+ (R10326, EC 1.3.1.101). Catalysed by digeranylgeranylglycerophospholipid reductase: HydHO_0802.
* 2,3-Bis-(O-geranylgeranyl)-sn-glycerol 1-phosphate <=> 2,3-Bis-(O-phytanyl)-sn-glycerol 1-phosphate. 2,3-Bis-(O-phytanyl)-sn-glycerol 1-phosphate + Acceptor <=> 2,3-Bis-(O-geranylgeranyl)-sn-glycerol 1-phosphate + Reduced acceptor (R10331, EC 1.3.7.11). Catalysed by digeranylgeranylglycerophospholipid reductase: HydHO_0802.
* Pyruvate <=> Phosphoenolpyruvate. ATP + Pyruvate + H2O <=> AMP + Phosphoenolpyruvate + Orthophosphate (R00199, EC 2.7.9.2). Catalysed by pyruvate, water dikinase: HydHO_1563.
* Pyruvate <=> Phosphoenolpyruvate. ATP + Pyruvate <=> ADP + Phosphoenolpyruvate (R00200, EC 2.7.1.40). Catalysed by pyruvate kinase: HydHO_0568.
* Pyruvate <=> Acetyl-CoA. Pyruvate + CoA + NAD+ <=> Acetyl-CoA + CO2 + NADH + H+ (R00209, EC 1.2.1.104). Catalysed by dihydrolipoyl dehydrogenase: HydHO_0328, HydHO_1229.
* Pyruvate <=> Acetyl-CoA. 2 Reduced ferredoxin + Acetyl-CoA + CO2 + 2 H+ <=> 2 Oxidized ferredoxin + Pyruvate + CoA (R01196, EC 1.2.7.1, 1.2.7.11). Catalysed by pyruvate ferredoxin oxidoreductase alpha subunit: HydHO_0044, HydHO_1613; pyruvate ferredoxin oxidoreductase beta subunit: HydHO_0043, HydHO_1614; pyruvate ferredoxin oxidoreductase delta subunit: HydHO_0041, HydHO_1054; pyruvate ferredoxin oxidoreductase gamma subunit: HydHO_0042, HydHO_1615; 2-oxoglutarate/2-oxoacid ferredoxin oxidoreductase subunit alpha: HydHO_0083, HydHO_1417; 2-oxoglutarate/2-oxoacid ferredoxin oxidoreductase subunit beta: HydHO_0525, HydHO_1418.
* 4-Coumarate <=> 4-Hydroxystyrene. 4-Coumarate <=> 4-Hydroxystyrene + CO2 (R02952, EC 4.1.1.102). Catalysed by flavin prenyltransferase: HydHO_1476.
* L-Tyrosine <=> 3-(4-Hydroxyphenyl)pyruvate. L-Tyrosine + 2-Oxoglutarate <=> 3-(4-Hydroxyphenyl)pyruvate + L-Glutamate (R00734, EC 2.6.1.1, 2.6.1.9). Catalysed by aspartate aminotransferase: HydHO_0419; histidinol-phosphate aminotransferase: HydHO_1089.
* Dimethylallyl diphosphate <=> tRNA containing 6-isopentenyladenosine. Dimethylallyl diphosphate + tRNA adenine <=> Diphosphate + tRNA containing 6-isopentenyladenosine (R01122, EC 2.5.1.75). Catalysed by tRNA dimethylallyltransferase: HydHO_0122.
* Dimethylallyl diphosphate <=> 1-Hydroxy-2-methyl-2-butenyl 4-diphosphate. Dimethylallyl diphosphate + 2 Oxidized ferredoxin + H2O <=> 1-Hydroxy-2-methyl-2-butenyl 4-diphosphate + 2 Reduced ferredoxin + 2 H+ (R08210, EC 1.17.7.4). Catalysed by 4-hydroxy-3-methylbut-2-en-1-yl diphosphate reductase: HydHO_1043.
* Chorismate <=> 3-[(1-Carboxyvinyl)oxy]benzoate. Chorismate <=> 3-[(1-Carboxyvinyl)oxy]benzoate + H2O (R10666, EC 4.2.1.151). Catalysed by chorismate dehydratase: HydHO_0151.
* 3-[(1-Carboxyvinyl)oxy]benzoate <=> 6-Amino-6-deoxyfutalosine. S-Adenosyl-L-methionine + 3-[(1-Carboxyvinyl)oxy]benzoate + H2O <=> 6-Amino-6-deoxyfutalosine + L-Methionine + HCO3- (R10667, EC 2.5.1.120). Catalysed by aminodeoxyfutalosine synthase: HydHO_0805.
* Dehypoxanthine futalosine <=> Cyclic dehypoxanthine futalosine. Dehypoxanthine futalosine + S-Adenosyl-L-methionine <=> Cyclic dehypoxanthine futalosine + 5'-Deoxyadenosine + L-Methionine (R08588, EC 1.21.98.1). Catalysed by cyclic dehypoxanthinyl futalosine synthase: HydHO_1388.
* Cyclic dehypoxanthine futalosine <=> 1,4-Dihydroxy-6-naphthoate. Cyclic dehypoxanthine futalosine <=> 1,4-Dihydroxy-6-naphthoate + Glycerone (R08589, EC 4.1.99.29). Catalysed by 5,8-dihydroxy-2-naphthoate synthase: HydHO_1163.
* 2-Oxoglutarate <=> Succinyl-CoA. 2 Reduced ferredoxin + Succinyl-CoA + CO2 + 2 H+ <=> 2 Oxidized ferredoxin + 2-Oxoglutarate + CoA (R01197, EC 1.2.7.11, 1.2.7.3). Catalysed by 2-oxoglutarate/2-oxoacid ferredoxin oxidoreductase subunit alpha: HydHO_0083, HydHO_1417; 2-oxoglutarate/2-oxoacid ferredoxin oxidoreductase subunit beta: HydHO_0525, HydHO_1418.
* 2-Oxoglutarate <=> Succinyl-CoA. 2-Oxoglutarate + CoA + NAD+ <=> Succinyl-CoA + CO2 + NADH + H+ (R08549, EC 1.2.1.105). Catalysed by dihydrolipoyl dehydrogenase: HydHO_0328, HydHO_1229.
* L-Glutamate <=> 2-Oxoglutarate. 2 L-Glutamate + NADP+ <=> L-Glutamine + 2-Oxoglutarate + NADPH + H+ (R00114, EC 1.4.1.13). Catalysed by glutamate synthase (NADPH) large chain: HydHO_1206; glutamate synthase (NADPH) small chain: HydHO_1064.
* L-Glutamate <=> L-Glutamyl 5-phosphate. ATP + L-Glutamate <=> ADP + L-Glutamyl 5-phosphate (R00239, EC 2.7.2.11). Catalysed by glutamate 5-kinase: HydHO_0452.
* L-Glutamate <=> N-Acetyl-L-glutamate. Acetyl-CoA + L-Glutamate <=> CoA + N-Acetyl-L-glutamate (R00259, EC 2.3.1.1). Catalysed by amino-acid N-acetyltransferase: HydHO_1129; glutamate N-acetyltransferase / amino-acid N-acetyltransferase: HydHO_0480.
* N-Acetyl-L-glutamate <=> N-Acetyl-L-glutamate 5-phosphate. ATP + N-Acetyl-L-glutamate <=> ADP + N-Acetyl-L-glutamate 5-phosphate (R02649, EC 2.7.2.8). Catalysed by acetylglutamate kinase: HydHO_0327.
* Uroporphyrinogen I <=> Coproporphyrinogen I. Uroporphyrinogen I <=> Coproporphyrinogen I + 4 CO2 (R04972, EC 4.1.1.37). Catalysed by uroporphyrinogen decarboxylase: HydHO_1199.
* Coproporphyrinogen III <=> Coproporphyrin III. Coproporphyrinogen III + 3 Oxygen <=> Coproporphyrin III + 3 Hydrogen peroxide (R04178, EC 1.3.3.15). Catalysed by protoporphyrinogen/coproporphyrinogen III oxidase: HydHO_1138.
* Heme <=> Biliverdin. Heme + 6 Reduced ferredoxin + 3 Oxygen + 6 H+ <=> Biliverdin + Fe2+ + CO + 6 Oxidized ferredoxin + 3 H2O (R11579, EC 1.14.15.20). Catalysed by heme oxygenase (biliverdin-producing, ferredoxin): HydHO_1412.
* 3-Phospho-D-glycerate <=> 3-Phospho-D-glyceroyl phosphate. ATP + 3-Phospho-D-glycerate <=> ADP + 3-Phospho-D-glyceroyl phosphate (R01512, EC 2.7.2.3). Catalysed by phosphoglycerate kinase: HydHO_0735.
* 3-Phospho-D-glycerate <=> 3-Phosphonooxypyruvate. 3-Phospho-D-glycerate + NAD+ <=> 3-Phosphonooxypyruvate + NADH + H+ (R01513, EC 1.1.1.95). Catalysed by D-3-phosphoglycerate dehydrogenase / 2-oxoglutarate reductase: HydHO_0783.
* L-Serine <=> O-Phospho-L-serine. O-Phospho-L-serine + H2O <=> L-Serine + Orthophosphate (R00582, EC 3.1.3.3). Catalysed by phosphoserine phosphatase: HydHO_0962, HydHO_1594.
* 2-(2'-Methylthio)ethylmalic acid <=> 3-(2'-Methylthio)ethylmalic acid (R08620, EC 4.2.1.170). Catalysed by 3-isopropylmalate/(R)-2-methylmalate dehydratase large subunit: HydHO_0508.
* 2-Oxo-5-methylthiopentanoic acid <=> Homomethionine. 2-Oxo-5-methylthiopentanoic acid + L-Amino acid <=> Homomethionine + 2-Oxo acid (R08622, EC 2.6.1.-). Catalysed by branched-chain amino acid aminotransferase: HydHO_1349.
* L-Homocysteine <=> L-Methionine. 5-Methyltetrahydropteroyltri-L-glutamate + L-Homocysteine <=> Tetrahydropteroyltri-L-glutamate + L-Methionine (R04405, EC 2.1.1.14). Catalysed by 5-methyltetrahydropteroyltriglutamate--homocysteine methyltransferase: HydHO_1472.
* 2-Phospho-D-glycerate <=> Phosphoenolpyruvate. 2-Phospho-D-glycerate <=> Phosphoenolpyruvate + H2O (R00658, EC 4.2.1.11). Catalysed by enolase 1/2/3: HydHO_1243.
* 2-Phospho-D-glycerate <=> 3-Phospho-D-glycerate (R01518, EC 5.4.2.11). Catalysed by 2,3-bisphosphoglycerate-dependent phosphoglycerate mutase: HydHO_1492.
* Ammonia <=> L-Glutamine. L-Glutamine + H2O <=> L-Glutamate + Ammonia (R00256, EC 3.5.1.2, 6.3.5.5). Catalysed by carbamoyl-phosphate synthase large subunit: HydHO_0542, HydHO_1106; carbamoyl-phosphate synthase small subunit: HydHO_0946; phosphoribosylformylglycinamidine synthase subunit PurQ / glutaminase: HydHO_0547.
* L-Proline <=> (S)-1-Pyrroline-5-carboxylate. L-Proline + NAD+ <=> (S)-1-Pyrroline-5-carboxylate + NADH + H+ (R01248, EC 1.5.1.2). Catalysed by pyrroline-5-carboxylate reductase: HydHO_0777.
* L-Proline <=> (S)-1-Pyrroline-5-carboxylate. L-Proline + NADP+ <=> (S)-1-Pyrroline-5-carboxylate + NADPH + H+ (R01251, EC 1.5.1.2). Catalysed by pyrroline-5-carboxylate reductase: HydHO_0777.
* Phosphatidate <=> CDP-diacylglycerol. CTP + Phosphatidate <=> Diphosphate + CDP-diacylglycerol (R01799, EC 2.7.7.41). Catalysed by phosphatidate cytidylyltransferase: HydHO_1119.
* Phosphatidate <=> 1-Acyl-sn-glycerol 3-phosphate. Phosphatidate + CoA <=> 1-Acyl-sn-glycerol 3-phosphate + Acyl-CoA (R02241, EC 2.3.1.51). Catalysed by 1-acyl-sn-glycerol-3-phosphate acyltransferase: HydHO_0423.
* ADP <=> ATP. ATP + NDP <=> ADP + Nucleoside triphosphate (R00331, EC 2.7.4.6). Catalysed by nucleoside-diphosphate kinase: HydHO_0964.
* L-Glutamate 5-semialdehyde <=> L-Glutamyl 5-phosphate. L-Glutamate 5-semialdehyde + Orthophosphate + NADP+ <=> L-Glutamyl 5-phosphate + NADPH + H+ (R03313, EC 1.2.1.41). Catalysed by glutamate-5-semialdehyde dehydrogenase: HydHO_0678.
* N-Acetyl-L-glutamate 5-semialdehyde <=> N-Acetyl-L-glutamate 5-phosphate. N-Acetyl-L-glutamate 5-semialdehyde + Orthophosphate + NADP+ <=> N-Acetyl-L-glutamate 5-phosphate + NADPH + H+ (R03443, EC 1.2.1.38). Catalysed by N-acetyl-gamma-glutamyl-phosphate reductase: HydHO_0999.
* L-Ornithine <=> Putrescine. L-Ornithine <=> Putrescine + CO2 (R00670, EC 4.1.1.17). Catalysed by ornithine decarboxylase: HydHO_1479.
* S-Adenosylmethioninamine + Putrescine <=> Spermidine. S-Adenosylmethioninamine + Putrescine <=> 5'-Methylthioadenosine + Spermidine (R01920, EC 2.5.1.16). Catalysed by spermidine synthase: HydHO_0882.
* sn-Glycerol 3-phosphate <=> Glycerone phosphate. sn-Glycerol 3-phosphate + NAD+ <=> Glycerone phosphate + NADH + H+ (R00842, EC 1.1.1.94). Catalysed by glycerol-3-phosphate dehydrogenase (NAD(P)+): HydHO_1153.
* sn-Glycerol 3-phosphate <=> Glycerone phosphate. sn-Glycerol 3-phosphate + NADP+ <=> Glycerone phosphate + NADPH + H+ (R00844, EC 1.1.1.94). Catalysed by glycerol-3-phosphate dehydrogenase (NAD(P)+): HydHO_1153.
* sn-Glycerol 3-phosphate <=> Glycerone phosphate. sn-Glycerol 3-phosphate + FAD <=> Glycerone phosphate + FADH2 (R00848, EC 1.1.5.3). Catalysed by glycerol-3-phosphate dehydrogenase subunit C: HydHO_0893.
* sn-Glycerol 3-phosphate <=> 1-Acyl-sn-glycerol 3-phosphate. Acyl phosphate + sn-Glycerol 3-phosphate <=> 1-Acyl-sn-glycerol 3-phosphate + Orthophosphate (R12241, EC 2.3.1.275). Catalysed by acyl phosphate:glycerol-3-phosphate acyltransferase: HydHO_1187.
* D-Ribulose 5-phosphate <=> D-Xylulose 5-phosphate (R01529, EC 5.1.3.1). Catalysed by ribulose-phosphate 3-epimerase: HydHO_0880.
* 2-Polyprenyl-6-methoxy-1,4-benzoquinone <=> 2-Polyprenyl-3-methyl-6-methoxy-1,4-benzoquinone. 2-Polyprenyl-6-methoxy-1,4-benzoquinone + S-Adenosyl-L-methionine <=> 2-Polyprenyl-3-methyl-6-methoxy-1,4-benzoquinone + S-Adenosyl-L-homocysteine (R08774). Catalysed by demethylmenaquinone methyltransferase / 2-methoxy-6-polyprenyl-1,4-benzoquinol methylase: HydHO_1339.
* D-Fructose 1,6-bisphosphate <=> Glycerone phosphate + D-Glyceraldehyde 3-phosphate (R01068, EC 4.1.2.13). Catalysed by fructose 1,6-bisphosphate aldolase/phosphatase: HydHO_0599; fructose-bisphosphate aldolase / 6-deoxy-5-ketofructose 1-phosphate synthase: HydHO_0183; fructose-bisphosphate aldolase / 2-amino-3,7-dideoxy-D-threo-hept-6-ulosonate synthase: HydHO_1566.
* D-Glyceraldehyde 3-phosphate <=> Glycerone phosphate (R01015, EC 5.3.1.1). Catalysed by triosephosphate isomerase (TIM): HydHO_1340.
* D-Glyceraldehyde 3-phosphate <=> 3-Phospho-D-glyceroyl phosphate. D-Glyceraldehyde 3-phosphate + Orthophosphate + NAD+ <=> 3-Phospho-D-glyceroyl phosphate + NADH + H+ (R01061, EC 1.2.1.12). Catalysed by glyceraldehyde 3-phosphate dehydrogenase (phosphorylating): HydHO_0461.
* D-Glyceraldehyde 3-phosphate + D-Fructose 6-phosphate <=> D-Erythrose 4-phosphate + D-Xylulose 5-phosphate. D-Fructose 6-phosphate + D-Glyceraldehyde 3-phosphate <=> D-Erythrose 4-phosphate + D-Xylulose 5-phosphate (R01067, EC 2.2.1.1). Catalysed by transketolase: HydHO_1300.
* D-Glyceraldehyde 3-phosphate + Sedoheptulose 7-phosphate <=> D-Xylulose 5-phosphate + D-Ribose 5-phosphate. Sedoheptulose 7-phosphate + D-Glyceraldehyde 3-phosphate <=> D-Ribose 5-phosphate + D-Xylulose 5-phosphate (R01641, EC 2.2.1.1). Catalysed by transketolase: HydHO_1300.
* D-Ribose 5-phosphate <=> 5-Phospho-alpha-D-ribose 1-diphosphate. ATP + D-Ribose 5-phosphate <=> AMP + 5-Phospho-alpha-D-ribose 1-diphosphate (R01049, EC 2.7.6.1). Catalysed by ribose-phosphate pyrophosphokinase: HydHO_0020.
* D-Ribose 5-phosphate <=> D-Ribulose 5-phosphate (R01056, EC 5.3.1.6). Catalysed by ribose 5-phosphate isomerase B: HydHO_0352.
* D-Glyceraldehyde 3-phosphate + Sedoheptulose 7-phosphate <=> D-Erythrose 4-phosphate + D-Fructose 6-phosphate. Sedoheptulose 7-phosphate + D-Glyceraldehyde 3-phosphate <=> D-Erythrose 4-phosphate + D-Fructose 6-phosphate (R08575, EC 2.2.1.2). Catalysed by transaldolase: HydHO_0810.
* D-Fructose 6-phosphate <=> D-Fructose 1,6-bisphosphate. D-Fructose 1,6-bisphosphate + H2O <=> D-Fructose 6-phosphate + Orthophosphate (R00762, EC 3.1.3.11). Catalysed by fructose 1,6-bisphosphate aldolase/phosphatase: HydHO_0599.
* D-Fructose 1,6-bisphosphate <=> 6-Deoxy-5-ketofructose 1-phosphate. Methylglyoxal + D-Fructose 1,6-bisphosphate <=> D-Glyceraldehyde 3-phosphate + 6-Deoxy-5-ketofructose 1-phosphate (R10049, EC 2.2.1.11). Catalysed by fructose-bisphosphate aldolase / 6-deoxy-5-ketofructose 1-phosphate synthase: HydHO_0183.
* L-Aspartate 4-semialdehyde + 6-Deoxy-5-ketofructose 1-phosphate <=> 2-Amino-3,7-dideoxy-D-threo-hept-6-ulosonic acid. L-Aspartate 4-semialdehyde + 6-Deoxy-5-ketofructose 1-phosphate <=> 2-Amino-3,7-dideoxy-D-threo-hept-6-ulosonic acid + Hydroxypyruvaldehyde phosphate (R08568, EC 2.2.1.10). Catalysed by fructose-bisphosphate aldolase / 2-amino-3,7-dideoxy-D-threo-hept-6-ulosonate synthase: HydHO_1566.
* 2-Amino-3,7-dideoxy-D-threo-hept-6-ulosonic acid <=> 3-Dehydroquinate. 2-Amino-3,7-dideoxy-D-threo-hept-6-ulosonic acid + H2O + NAD+ <=> 3-Dehydroquinate + Ammonia + NADH + H+ (R08569, EC 1.4.1.24). Catalysed by 3-dehydroquinate synthase II: HydHO_0879.
* 2-Oxoadipate <=> Glutaryl-CoA. 2-Oxoadipate + CoA + NAD+ <=> Glutaryl-CoA + CO2 + NADH + H+ (R01933, EC 1.2.1.-). Catalysed by dihydrolipoyl dehydrogenase: HydHO_0328, HydHO_1229.
* Indole <=> L-Tryptophan. L-Serine + Indole <=> L-Tryptophan + H2O (R00674, EC 4.2.1.20). Catalysed by tryptophan synthase alpha chain: HydHO_1239; tryptophan synthase beta chain: HydHO_0119.
* S-Adenosyl-L-methionine <=> S-Adenosylmethioninamine. S-Adenosyl-L-methionine + H+ <=> S-Adenosylmethioninamine + CO2 (R00178, EC 4.1.1.50). Catalysed by S-adenosylmethionine decarboxylase: HydHO_0080.
* Prephenate <=> 3-(4-Hydroxyphenyl)pyruvate. Prephenate + NAD+ <=> 3-(4-Hydroxyphenyl)pyruvate + CO2 + NADH + H+ (R01728, EC 1.3.1.12). Catalysed by prephenate dehydrogenase: HydHO_1597.
* Isocitrate <=> Oxalosuccinate. Isocitrate + NADP+ <=> Oxalosuccinate + NADPH + H+ (R01899, EC 1.1.1.42). Catalysed by isocitrate dehydrogenase: HydHO_1413.
* Oxalosuccinate <=> 2-Oxoglutarate. Oxalosuccinate <=> 2-Oxoglutarate + CO2 (R00268, EC 1.1.1.42). Catalysed by isocitrate dehydrogenase: HydHO_1413.
* (S)-Malate <=> Fumarate. (S)-Malate <=> Fumarate + H2O (R01082, EC 4.2.1.2). Catalysed by fumarate hydratase, class II: HydHO_0483.
* D-Glucose 1-phosphate <=> ADP-glucose. ADP-glucose + H2O <=> AMP + D-Glucose 1-phosphate (R00951, EC 3.6.1.21). Catalysed by ADP-sugar diphosphatase: HydHO_1113.
* alpha-D-Glucose 6-phosphate <=> beta-D-Glucose 6-phosphate (R02739, EC 5.3.1.9). Catalysed by glucose/mannose-6-phosphate isomerase: HydHO_0167.
* beta-D-Glucose 6-phosphate <=> D-Glucono-1,5-lactone 6-phosphate. beta-D-Glucose 6-phosphate + NADP+ <=> D-Glucono-1,5-lactone 6-phosphate + NADPH + H+ (R02736, EC 1.1.1.363, 1.1.1.49). Catalysed by glucose-6-phosphate 1-dehydrogenase: HydHO_1270.
* D-Glucono-1,5-lactone 6-phosphate <=> 6-Phospho-D-gluconate. D-Glucono-1,5-lactone 6-phosphate + H2O <=> 6-Phospho-D-gluconate (R02035, EC 3.1.1.31). Catalysed by 6-phosphogluconolactonase: HydHO_1271.
* 6-Phospho-D-gluconate <=> D-Ribulose 5-phosphate. 6-Phospho-D-gluconate + NADP+ <=> D-Ribulose 5-phosphate + CO2 + NADPH + H+ (R01528, EC 1.1.1.44). Catalysed by 6-phosphogluconate dehydrogenase: HydHO_1269.
* 6-Phospho-D-gluconate <=> D-Ribulose 5-phosphate. 6-Phospho-D-gluconate + NAD+ <=> D-Ribulose 5-phosphate + CO2 + NADH + H+ (R10221, EC 1.1.1.343). Catalysed by 6-phosphogluconate dehydrogenase: HydHO_1269.
* beta-D-Glucose 6-phosphate <=> D-Glucono-1,5-lactone 6-phosphate. beta-D-Glucose 6-phosphate + NAD+ <=> D-Glucono-1,5-lactone 6-phosphate + NADH + H+ (R10907, EC 1.1.1.363). Catalysed by glucose-6-phosphate 1-dehydrogenase: HydHO_1270.
* alpha-D-Glucose 6-phosphate <=> beta-D-Fructose 6-phosphate (R02740, EC 5.3.1.9). Catalysed by glucose/mannose-6-phosphate isomerase: HydHO_0167.
* alpha-D-Glucose 6-phosphate <=> D-Fructose 6-phosphate (R13199, EC 5.3.1.9). Catalysed by glucose/mannose-6-phosphate isomerase: HydHO_0167.
* D-Glucose 6-phosphate <=> D-Glucose. ATP + D-Glucose <=> ADP + D-Glucose 6-phosphate (R00299, EC 2.7.1.2). Catalysed by glucokinase: HydHO_1402.
* D-Glucose 6-phosphate <=> D-Fructose 6-phosphate (R00771, EC 5.3.1.9). Catalysed by glucose/mannose-6-phosphate isomerase: HydHO_0167.
* D-Glucose 6-phosphate <=> 1D-myo-Inositol 3-phosphate (R07324, EC 5.5.1.4). Catalysed by myo-inositol-1-phosphate synthase: HydHO_0680.
* 1D-myo-Inositol 3-phosphate <=> myo-Inositol. 1D-myo-Inositol 3-phosphate + H2O <=> myo-Inositol + Orthophosphate (R01187, EC 3.1.3.25). Catalysed by myo-inositol-1(or 4)-monophosphatase: HydHO_1031.
* Starch <=> D-Glucose 1-phosphate. Starch + Orthophosphate <=> Amylose + D-Glucose 1-phosphate (R02111, EC 2.4.1.1). Catalysed by glycogen phosphorylase: HydHO_1060; 4-alpha-glucanotransferase: HydHO_0797.
* Succinate <=> Fumarate. Succinate + NAD+ <=> Fumarate + NADH + H+ (R00402, EC 1.3.1.6). Catalysed by NADH-dependent fumarate reductase subunit A: HydHO_0624; NADH-dependent fumarate reductase subunit C: HydHO_1564.
* Succinate <=> Succinyl-CoA. ATP + Succinate + CoA <=> ADP + Orthophosphate + Succinyl-CoA (R00405, EC 6.2.1.5). Catalysed by succinyl-CoA synthetase alpha subunit: HydHO_0919; succinyl-CoA synthetase beta subunit: HydHO_0920.
* Fe-coproporphyrin III <=> Coproporphyrin III. Fe-coproporphyrin III + 2 H+ <=> Coproporphyrin III + Fe2+ (R11329, EC 4.99.1.9). Catalysed by protoporphyrin/coproporphyrin ferrochelatase: HydHO_1473.
* Aminofructose 6-phosphate <=> Iminoerythrose 4-phosphate. Aminofructose 6-phosphate + D-Ribose 5-phosphate <=> Iminoerythrose 4-phosphate + Sedoheptulose 7-phosphate (R06590, EC 2.2.1.1). Catalysed by transketolase: HydHO_1300.
* AMP <=> ADP. ATP + AMP <=> 2 ADP (R00127, EC 2.7.4.3). Catalysed by adenylate kinase: HydHO_0285.
* IMP <=> 1-(5'-Phosphoribosyl)-5-formamido-4-imidazolecarboxamide. IMP + H2O <=> 1-(5'-Phosphoribosyl)-5-formamido-4-imidazolecarboxamide (R01127, EC 3.5.4.10). Catalysed by phosphoribosylaminoimidazolecarboxamide formyltransferase / IMP cyclohydrolase: HydHO_0091.
* IMP <=> Xanthosine 5'-phosphate. IMP + NAD+ + H2O <=> Xanthosine 5'-phosphate + NADH + H+ (R01130, EC 1.1.1.205). Catalysed by IMP dehydrogenase: HydHO_0196.
* Xanthosine 5'-phosphate <=> Xanthine. Xanthosine 5'-phosphate + Diphosphate <=> Xanthine + 5-Phospho-alpha-D-ribose 1-diphosphate (R02142, EC 2.4.2.8). Catalysed by hypoxanthine phosphoribosyltransferase: HydHO_0248.
* L-Asparagine <=> L-Aspartate. ATP + L-Aspartate + L-Glutamine + H2O <=> AMP + Diphosphate + L-Asparagine + L-Glutamate (R00578, EC 6.3.5.4). Catalysed by asparagine synthase (glutamine-hydrolysing): HydHO_1577.
* 5-Phosphoribosylamine <=> 5-Phospho-alpha-D-ribose 1-diphosphate. 5-Phosphoribosylamine + Diphosphate + L-Glutamate <=> L-Glutamine + 5-Phospho-alpha-D-ribose 1-diphosphate + H2O (R01072, EC 2.4.2.14). Catalysed by amidophosphoribosyltransferase: HydHO_1574.
* L-Leucine <=> 4-Methyl-2-oxopentanoate. L-Leucine + 2-Oxoglutarate <=> 4-Methyl-2-oxopentanoate + L-Glutamate (R01090, EC 2.6.1.42). Catalysed by branched-chain amino acid aminotransferase: HydHO_1349.
* beta-D-Glucose <=> beta-D-Glucose 6-phosphate. ATP + beta-D-Glucose <=> ADP + beta-D-Glucose 6-phosphate (R01600, EC 2.7.1.2). Catalysed by glucokinase: HydHO_1402.
* Apo-[acyl-carrier protein] <=> Acyl-carrier protein. CoA + Apo-[acyl-carrier protein] <=> Adenosine 3',5'-bisphosphate + Acyl-carrier protein (R01625, EC 2.7.8.7). Catalysed by holo-[acyl-carrier protein] synthase: HydHO_0510.
* alpha-D-Glucose <=> alpha-D-Glucose 6-phosphate. ATP + alpha-D-Glucose <=> ADP + alpha-D-Glucose 6-phosphate (R01786, EC 2.7.1.2). Catalysed by glucokinase: HydHO_1402.
* N-Acetylornithine <=> N-Acetyl-L-glutamate 5-semialdehyde. N-Acetylornithine + 2-Oxoglutarate <=> N-Acetyl-L-glutamate 5-semialdehyde + L-Glutamate (R02283, EC 2.6.1.11). Catalysed by acetylornithine/N-succinyldiaminopimelate aminotransferase: HydHO_1354.
* 5-Phosphoribosylamine <=> 5'-Phosphoribosylglycinamide. ATP + 5-Phosphoribosylamine + Glycine <=> ADP + Orthophosphate + 5'-Phosphoribosylglycinamide (R04144, EC 6.3.4.13). Catalysed by phosphoribosylamine---glycine ligase: HydHO_1189.
* 5'-Phosphoribosylglycinamide <=> 5'-Phosphoribosyl-N-formylglycinamide. 10-Formyltetrahydrofolate + 5'-Phosphoribosylglycinamide <=> Tetrahydrofolate + 5'-Phosphoribosyl-N-formylglycinamide (R04325, EC 2.1.2.2). Catalysed by phosphoribosylglycinamide formyltransferase 1: HydHO_1249.
* 5'-Phosphoribosyl-N-formylglycinamide <=> 2-(Formamido)-N1-(5'-phosphoribosyl)acetamidine. ATP + 5'-Phosphoribosyl-N-formylglycinamide + L-Glutamine + H2O <=> ADP + Orthophosphate + 2-(Formamido)-N1-(5'-phosphoribosyl)acetamidine + L-Glutamate (R04463, EC 6.3.5.3). Catalysed by phosphoribosylformylglycinamidine synthase subunit PurS: HydHO_0546; phosphoribosylformylglycinamidine synthase subunit PurQ / glutaminase: HydHO_0547; phosphoribosylformylglycinamidine synthase subunit PurL: HydHO_1246.
* 2-(Formamido)-N1-(5'-phosphoribosyl)acetamidine <=> Aminoimidazole ribotide. ATP + 2-(Formamido)-N1-(5'-phosphoribosyl)acetamidine <=> ADP + Orthophosphate + Aminoimidazole ribotide (R04208, EC 6.3.3.1). Catalysed by phosphoribosylformylglycinamidine cyclo-ligase: HydHO_0388.
* Aminoimidazole ribotide <=> 5-Carboxyamino-1-(5-phospho-D-ribosyl)imidazole. ATP + Aminoimidazole ribotide + HCO3- <=> ADP + Orthophosphate + 5-Carboxyamino-1-(5-phospho-D-ribosyl)imidazole (R07404, EC 6.3.4.18). Catalysed by 5-(carboxyamino)imidazole ribonucleotide synthase: HydHO_1018.
* 5-Carboxyamino-1-(5-phospho-D-ribosyl)imidazole <=> 1-(5-Phospho-D-ribosyl)-5-amino-4-imidazolecarboxylate (R07405, EC 5.4.99.18). Catalysed by 5-(carboxyamino)imidazole ribonucleotide mutase: HydHO_1088.
* 1-(5-Phospho-D-ribosyl)-5-amino-4-imidazolecarboxylate <=> 1-(5'-Phosphoribosyl)-5-amino-4-(N-succinocarboxamide)-imidazole. ATP + 1-(5-Phospho-D-ribosyl)-5-amino-4-imidazolecarboxylate + L-Aspartate <=> ADP + Orthophosphate + 1-(5'-Phosphoribosyl)-5-amino-4-(N-succinocarboxamide)-imidazole (R04591, EC 6.3.2.6). Catalysed by phosphoribosylaminoimidazole-succinocarboxamide synthase: HydHO_1097.
* 1-(5'-Phosphoribosyl)-5-amino-4-(N-succinocarboxamide)-imidazole <=> 1-(5'-Phosphoribosyl)-5-amino-4-imidazolecarboxamide. 1-(5'-Phosphoribosyl)-5-amino-4-(N-succinocarboxamide)-imidazole <=> Fumarate + 1-(5'-Phosphoribosyl)-5-amino-4-imidazolecarboxamide (R04559, EC 4.3.2.2). Catalysed by adenylosuccinate lyase: HydHO_1427.
* 1-(5'-Phosphoribosyl)-5-amino-4-imidazolecarboxamide <=> 1-(5'-Phosphoribosyl)-5-formamido-4-imidazolecarboxamide. 10-Formyltetrahydrofolate + 1-(5'-Phosphoribosyl)-5-amino-4-imidazolecarboxamide <=> Tetrahydrofolate + 1-(5'-Phosphoribosyl)-5-formamido-4-imidazolecarboxamide (R04560, EC 2.1.2.3). Catalysed by phosphoribosylaminoimidazolecarboxamide formyltransferase / IMP cyclohydrolase: HydHO_0091.
* 5'-Phosphoribosylglycinamide <=> 5'-Phosphoribosyl-N-formylglycinamide. Formate + ATP + 5'-Phosphoribosylglycinamide <=> ADP + Orthophosphate + 5'-Phosphoribosyl-N-formylglycinamide (R06974, EC 6.3.1.21). Catalysed by phosphoribosylglycinamide formyltransferase 2: HydHO_0097.
* 2-Octaprenyl-6-methoxy-1,4-benzoquinone <=> 2-Octaprenyl-3-methyl-6-methoxy-1,4-benzoquinone. 2-Octaprenyl-6-methoxy-1,4-benzoquinone + S-Adenosyl-L-methionine <=> 2-Octaprenyl-3-methyl-6-methoxy-1,4-benzoquinone + S-Adenosyl-L-homocysteine (R04990). Catalysed by demethylmenaquinone methyltransferase / 2-methoxy-6-polyprenyl-1,4-benzoquinol methylase: HydHO_1339.
* UDP-glucose <=> D-Glucose 1-phosphate. UTP + D-Glucose 1-phosphate <=> Diphosphate + UDP-glucose (R00289, EC 2.7.7.9). Catalysed by UTP--glucose-1-phosphate uridylyltransferase: HydHO_0603.
* Enzyme N6-(dihydrolipoyl)lysine + NAD+ <=> Enzyme N6-(lipoyl)lysine + NADH + H+ (R07618, EC 1.8.1.4). Catalysed by dihydrolipoyl dehydrogenase: HydHO_0328, HydHO_1229.

Other genes on the map:
* HydHO_0234: phosphate:acyl-(acyl carrier protein) acyltransferase [K03621; EC 2.3.1.274]

Modules complete in this genome:
* Lysine biosynthesis, DAP aminotransferase pathway, aspartate => lysine (M00527)
* Valine/isoleucine biosynthesis, pyruvate => valine / 2-oxobutanoate => isoleucine (M00019)
* Tryptophan biosynthesis, chorismate => tryptophan (M00023)
* Threonine biosynthesis, aspartate => homoserine => threonine (M00018)
* Leucine biosynthesis, 2-oxoisovalerate => 2-oxoisocaproate (M00432)
* dTDP-L-Rha biosynthesis, Glc-1P => dTDP-L-Rha (M00793)
